lane121s003953_shovill (franciscozorrilla/soil_auxo): Threonine and Lysine Metabolism
Organism: an organism or community that the file does not name
14 reactions and 12 genes.
The model file names no subsystems; reactions are grouped by the subsystem or pathway that their identifiers have in BiGG, VMH, KEGG or MetaCyc, so a group may be only a fragment of its pathway.

1. Aminopropanol dehydrogenase reversible, EC 1.1.1.75, 2.3.1.37
   Aminoacetone + H+ + Nicotinamide adenine dinucleotide - reduced ⇌ 1-Aminopropan-2-ol + Nicotinamide adenine dinucleotide  (cytosol)
   Rhea 16517, 16518; KEGG R03759; MetaNetX MNXR95894

2. Aspartate kinase, EC 2.7.2.4
   L-Aspartate + ATP ⇌ 4-Phospho-L-aspartate + ADP  (cytosol)
   Genes: contig00001_424 or contig00020_21
   Rhea 23776, 23777; KEGG R00480; MetaNetX MNXR96085

3. Aspartate-semialdehyde dehydrogenase, EC 1.2.1.11
   L-Aspartate 4-semialdehyde + Nicotinamide adenine dinucleotide phosphate + Phosphate ⇌ 4-Phospho-L-aspartate + H+ + Nicotinamide adenine dinucleotide phosphate - reduced  (cytosol)
   Genes: contig00002_329
   Rhea 24284, 24285; KEGG R02291; MetaNetX MNXR96039

4. Homoserine dehydrogenase (NADPH), EC 1.1.1.3
   L-Homoserine + Nicotinamide adenine dinucleotide phosphate ⇌ L-Aspartate 4-semialdehyde + H+ + Nicotinamide adenine dinucleotide phosphate - reduced  (cytosol)
   Genes: contig00007_171
   Rhea 15761, 15762; KEGG R01775; MetaNetX MNXR100734

5. Dihydrodipicolinate synthase
   L-Aspartate 4-semialdehyde + Pyruvate → 2,3-Dihydrodipicolinate + 2 H2O + H+  (cytosol)
   Genes: contig00002_328 or contig00034_9
   Rhea 14845, 14846; MetaNetX MNXR125801

6. Dihydrodipicolinate reductase (NADPH), EC 1.3.1.26
   2,3-Dihydrodipicolinate + H+ + Nicotinamide adenine dinucleotide phosphate - reduced → Nicotinamide adenine dinucleotide phosphate + 2,3,4,5-Tetrahydrodipicolinate  (cytosol)
   Genes: contig00017_39
   MetaNetX MNXR134418

7. Tetrahydrodipicolinate succinylase, EC 2.3.1.117
   H2O + Succinyl-CoA + 2,3,4,5-Tetrahydrodipicolinate → Coenzyme A + N-Succinyl-2-L-amino-6-oxoheptanedioate  (cytosol)
   Rhea 17325, 17326; KEGG R04365; MetaNetX MNXR104806

8. Succinyldiaminopimelate transaminase, EC 2.6.1.17
   2-Oxoglutarate + N-Succinyl-LL-2,6-diaminoheptanedioate ⇌ L-Glutamate + N-Succinyl-2-L-amino-6-oxoheptanedioate  (cytosol)
   Rhea 11960, 11961; KEGG R04475; MetaNetX MNXR104301

9. Homoserine kinase, EC 2.7.1.39
   ATP + L-Homoserine → ADP + H+ + O-Phospho-L-homoserine  (cytosol)
   Genes: contig00005_55
   Rhea 13985, 13986; KEGG R01771; MetaNetX MNXR100737

10. Threonine synthase, EC 4.2.3.1
   H2O + O-Phospho-L-homoserine → Phosphate + L-Threonine  (cytosol)
   Genes: contig00005_54
   Rhea 10840, 10841; KEGG R01466; MetaNetX MNXR104846

11. Succinyl-diaminopimelate desuccinylase, EC 3.5.1.18
   H2O + N-Succinyl-LL-2,6-diaminoheptanedioate → LL-2,6-Diaminoheptanedioate + Succinate  (cytosol)
   Genes: contig00001_396
   Rhea 22608, 22609; KEGG R02734; MetaNetX MNXR104300

12. Diaminopimelate epimerase, EC 5.1.1.7
   LL-2,6-Diaminoheptanedioate ⇌ Meso-2,6-Diaminoheptanedioate  (cytosol)
   Rhea 15393, 15394; KEGG R02735; MetaNetX MNXR97143

13. Diaminopimelate decarboxylase, EC 4.1.1.20
   Meso-2,6-Diaminoheptanedioate + H+ → CO2 + L-Lysine  (cytosol)
   Genes: contig00002_218
   Rhea 15101, 15102; KEGG R00451; MetaNetX MNXR97141

14. Lysine decarboxylase, EC 4.1.1.18
   H+ + L-Lysine → 1,5-Diaminopentane + CO2  (cytosol)
   Genes: contig00027_1
   Rhea 22352, 22353; KEGG R00462; MetaNetX MNXR101256